metaCycRxns (SysBioChalmers/RAVEN): L-phenylalanine biosynthesis II
Organism: an organism or community that the file does not name
3 reactions.

- 2-Oxoglutarate + Pretyrosine <=> L-Glutamate + Prephenate. L-arogenate:2-oxoglutarate aminotransferase (EC 2.6.1.79), no gene assigned.
- Chorismate <=> Prephenate. Chorismate pyruvatemutase (EC 5.4.99.5), no gene assigned.
- Pretyrosine + H+ => CO2 + L-Phenylalanine + H2O. L-Arogenate hydro-lyase (decarboxylating) (EC 4.2.1.91), no gene assigned.